2702.446 (emmamglass/bacterialvaginosis_interactions): Phenylalanine, tyrosine and tryptophan biosynthesis
Organism: Gardnerella vaginalis
16 reactions and 14 genes.
The model file names no subsystems; reactions are grouped by the subsystem or pathway that their identifiers have in BiGG, VMH, KEGG or MetaCyc, so a group may be only a fragment of its pathway.
The model names genes by KEGG entries, such as gva:HMPREF0424_0380. These are probably homologs, not this organism's own genes.

1. ATP:shikimate 3-phosphotransferase, EC 2.7.1.71
   Shikimate + ATP <=> 3-phosphoshikimate + ADP + H+  (cytosol)
   Genes: gva:HMPREF0424_0380

2. 3-Phosphoshikimate 1-Carboxyvinyltransferase, EC 2.5.1.19
   Phosphoenolpyruvate + 3-phosphoshikimate => Phosphate + 5-O--1-Carboxyvinyl-3-phosphoshikimate  (cytosol)
   Genes: gva:HMPREF0424_0622

3. Chorismate Synthase, EC 4.2.3.5
   5-O--1-Carboxyvinyl-3-phosphoshikimate => Phosphate + Chorismate  (cytosol)
   Genes: gva:HMPREF0424_0379

4. Chorismate Mutase, EC 5.4.99.5
   Chorismate => Prephenate  (cytosol)
   Genes: gva:HMPREF0424_0113 or gva:HMPREF0424_0482

5. Prephenate Dehydratase, EC 4.2.1.51, 4.2.1.91
   H+ + Prephenate => H2O + CO2 + Phenylpyruvate  (cytosol)
   Genes: gva:HMPREF0424_0482 or bbay:A4V04_08065 or vfi:VF_1270

6. Prephenate Dehydrogenase, EC 1.3.1.12
   NAD + Prephenate => NADH + CO2 + p-hydroxyphenylpyruvate  (cytosol)
   Genes: gva:HMPREF0424_0483

7. Shikimate 5-Dehydrogenase, EC 1.1.1.25, 1.1.1.282
   NADP + Shikimate <=> 3-Dehydroshikimate + NADPH + H+  (cytosol)
   Genes: gva:HMPREF0424_0911 or ptp:RCA23_c30470

8. 3-DEHYDROQUINATE-DEHYDRATASE-RXN, EC 4.2.1.10
   5-Dehydroquinate <=> H2O + 3-Dehydroshikimate  (cytosol)
   Genes: gva:HMPREF0424_0381

9. ANPRT, EC 2.4.2.18
   Anthranilate + PRPP => N-5-phosphoribosyl-anthranilate + PPi + H+  (cytosol)
   Genes: daa:AKL17_1428

10. N-(5-Phospho-beta-D-ribosyl)anthranilate ketol-isomerase, EC 5.3.1.24
   N-5-phosphoribosyl-anthranilate <=> 1-(2-carboxyphenylamino)-1-deoxyribulose 5-phosphate  (cytosol)

11. 1-(2-Carboxyphenylamino)-1-Deoxy-D-Ribulose-5-Phosphate Carboxy-Lyase(Cyclizing), EC 4.1.1.48
   1-(2-carboxyphenylamino)-1-deoxyribulose 5-phosphate + H+ => H2O + CO2 + Indoleglycerol phosphate  (cytosol)

12. (1S,2R)-1-C-(Indol-3-Yl)Glycerol 3-Phosphate D-Glyceraldehyde-3-Phosphate-Lyase, EC 4.1.2.8, 4.2.1.20
   Indoleglycerol phosphate <=> indol + Glyceraldehyde3-phosphate  (cytosol)
   Genes: gva:HMPREF0424_1349

13. L-Serine hydro-lyase (adding indoleglycerol-phosphate), EC 4.2.1.122, 4.2.1.20
   L-Serine + indol => L-Tryptophan + H2O  (cytosol)
   Genes: gva:HMPREF0424_1349

14. Dahpsyn-Rxn.N, EC 2.5.1.54, 4.1.2.15
   H2O + Phosphoenolpyruvate + D-Erythrose4-phosphate => Phosphate + DAHP  (cytosol)
   Genes: gva:HMPREF0424_0218

15. 3-Dehydroquinate-Synthase-Rxn.D, EC 4.2.3.4
   DAHP => 5-Dehydroquinate + Phosphate  (cytosol)
   Genes: gva:HMPREF0424_0380

16. L-Arogenate hydro-lyase (decarboxylating), EC 4.2.1.51, 4.2.1.91
   Pretyrosine + H+ => H2O + CO2 + L-Phenylalanine  (cytosol)
   Genes: gva:HMPREF0424_0482 or bbay:A4V04_08065 or vfi:VF_1270

Genes: gva:HMPREF0424_0380, gva:HMPREF0424_0911, ptp:RCA23_c30470, gva:HMPREF0424_0113, gva:HMPREF0424_0482, daa:AKL17_1428, gva:HMPREF0424_0218, bbay:A4V04_08065, vfi:VF_1270, gva:HMPREF0424_1349, gva:HMPREF0424_0483, gva:HMPREF0424_0379, gva:HMPREF0424_0381, gva:HMPREF0424_0622